# Carbon metabolism - Methylophaga frappieri
KEGG pathway mec01200
Organism: Methylophaga frappieri (Prokaryotes > Bacteria > other Gammaproteobacteria > Methylophaga)
Genes are placed on KEGG's reference pathway by orthology. The organism may not use every step.
Only part of this genome's gene assignments is listed here.
Class: Pathway map

Pentose phosphate pathway (Pentose phosphate cycle) (module M00004, complete in this genome)
(1) beta-D-Glucose 6-phosphate => D-Glucono-1,5-lactone 6-phosphate. beta-D-Glucose 6-phosphate + NADP+ <=> D-Glucono-1,5-lactone 6-phosphate + NADPH + H+ (R02736, EC 1.1.1.363, 1.1.1.49). Catalysed by glucose-6-phosphate 1-dehydrogenase: Q7C_1250. Alternatively: beta-D-Glucose 6-phosphate + NAD+ <=> D-Glucono-1,5-lactone 6-phosphate + NADH + H+ (R10907, EC 1.1.1.363). Catalysed by glucose-6-phosphate 1-dehydrogenase: Q7C_1250.
(2) D-Glucono-1,5-lactone 6-phosphate => 6-Phospho-D-gluconate. D-Glucono-1,5-lactone 6-phosphate + H2O <=> 6-Phospho-D-gluconate (R02035, EC 3.1.1.31). Catalysed by 6-phosphogluconolactonase: Q7C_1280.
(3) 6-Phospho-D-gluconate => D-Ribulose 5-phosphate. 6-Phospho-D-gluconate + NADP+ <=> D-Ribulose 5-phosphate + CO2 + NADPH + H+ (R01528, EC 1.1.1.44). Catalysed by 6-phosphogluconate dehydrogenase: Q7C_1594. Alternatively: 6-Phospho-D-gluconate + NAD+ <=> D-Ribulose 5-phosphate + CO2 + NADH + H+ (R10221, EC 1.1.1.343). Catalysed by 6-phosphogluconate dehydrogenase: Q7C_1594.
(4) D-Ribulose 5-phosphate <=> D-Xylulose 5-phosphate (R01529, EC 5.1.3.1). Catalysed by ribulose-phosphate 3-epimerase: Q7C_210.
(5) From the product of step 3: D-Ribulose 5-phosphate <=> D-Ribose 5-phosphate. D-Ribose 5-phosphate <=> D-Ribulose 5-phosphate (R01056, EC 5.3.1.6). Catalysed by ribose 5-phosphate isomerase A: Q7C_1097, Q7C_1283.
(6) D-Ribose 5-phosphate + D-Xylulose 5-phosphate <=> Sedoheptulose 7-phosphate + D-Glyceraldehyde 3-phosphate. Sedoheptulose 7-phosphate + D-Glyceraldehyde 3-phosphate <=> D-Ribose 5-phosphate + D-Xylulose 5-phosphate (R01641, EC 2.2.1.1). Catalysed by transketolase: Q7C_2151.
(7) Sedoheptulose 7-phosphate + D-Glyceraldehyde 3-phosphate <=> D-Erythrose 4-phosphate + D-Fructose 6-phosphate (R08575, EC 2.2.1.2). Catalysed by transaldolase: Q7C_1681.
(8) D-Erythrose 4-phosphate + D-Xylulose 5-phosphate <=> D-Fructose 6-phosphate + D-Glyceraldehyde 3-phosphate. D-Fructose 6-phosphate + D-Glyceraldehyde 3-phosphate <=> D-Erythrose 4-phosphate + D-Xylulose 5-phosphate (R01067, EC 2.2.1.1). Catalysed by transketolase: Q7C_2151.
(9) D-Fructose 6-phosphate <=> alpha-D-Glucose 6-phosphate. alpha-D-Glucose 6-phosphate <=> D-Fructose 6-phosphate (R13199, EC 5.3.1.9). Catalysed by glucose-6-phosphate isomerase: Q7C_1005.
(10) alpha-D-Glucose 6-phosphate <=> beta-D-Glucose 6-phosphate (R02739, EC 5.3.1.9). Catalysed by glucose-6-phosphate isomerase: Q7C_1005.

Glycolysis, core module involving three-carbon compounds (module M00002, complete in this genome)
(1) Glycerone phosphate <=> D-Glyceraldehyde 3-phosphate. D-Glyceraldehyde 3-phosphate <=> Glycerone phosphate (R01015, EC 5.3.1.1). Catalysed by triosephosphate isomerase (TIM): Q7C_1215.
(2) D-Glyceraldehyde 3-phosphate <=> 3-Phospho-D-glyceroyl phosphate. D-Glyceraldehyde 3-phosphate + Orthophosphate + NAD+ <=> 3-Phospho-D-glyceroyl phosphate + NADH + H+ (R01061, EC 1.2.1.12). Catalysed by glyceraldehyde 3-phosphate dehydrogenase (phosphorylating): Q7C_2152.
(3) 3-Phospho-D-glyceroyl phosphate <=> 3-Phospho-D-glycerate. ATP + 3-Phospho-D-glycerate <=> ADP + 3-Phospho-D-glyceroyl phosphate (R01512, EC 2.7.2.3). Catalysed by phosphoglycerate kinase: Q7C_2153.
(4) 3-Phospho-D-glycerate <=> 2-Phospho-D-glycerate. 2-Phospho-D-glycerate <=> 3-Phospho-D-glycerate (R01518, EC 5.4.2.12). Catalysed by 2,3-bisphosphoglycerate-independent phosphoglycerate mutase: Q7C_2008.
(5) 2-Phospho-D-glycerate <=> Phosphoenolpyruvate. 2-Phospho-D-glycerate <=> Phosphoenolpyruvate + H2O (R00658, EC 4.2.1.11). Catalysed by enolase 1/2/3: Q7C_289.
(6) Phosphoenolpyruvate => Pyruvate. ATP + Pyruvate <=> ADP + Phosphoenolpyruvate (R00200, EC 2.7.1.40). Catalysed by pyruvate kinase: Q7C_2154.

Entner-Doudoroff pathway, glucose-6P => glyceraldehyde-3P + pyruvate (module M00008, complete in this genome)
(1) beta-D-Glucose 6-phosphate => D-Glucono-1,5-lactone 6-phosphate. Reaction R02736 (Q7C_1250), as in step 1 of module M00004.
(2) D-Glucono-1,5-lactone 6-phosphate => 6-Phospho-D-gluconate. Reaction R02035 (Q7C_1280), as in step 2 of module M00004.
(3) 6-Phospho-D-gluconate => 2-Dehydro-3-deoxy-6-phospho-D-gluconate. 6-Phospho-D-gluconate <=> 2-Dehydro-3-deoxy-6-phospho-D-gluconate + H2O (R02036, EC 4.2.1.12). Catalysed by phosphogluconate dehydratase: Q7C_2534.
(4) 2-Dehydro-3-deoxy-6-phospho-D-gluconate <=> D-Glyceraldehyde 3-phosphate + Pyruvate (R05605, EC 4.1.2.14). Catalysed by 2-dehydro-3-deoxyphosphogluconate aldolase / (4S)-4-hydroxy-2-oxoglutarate aldolase: Q7C_2535.

Serine biosynthesis, glycerate-3P => serine (module M00020, complete in this genome)
(1) 3-Phospho-D-glycerate => 3-Phosphonooxypyruvate. 3-Phospho-D-glycerate + NAD+ <=> 3-Phosphonooxypyruvate + NADH + H+ (R01513, EC 1.1.1.95). Catalysed by D-3-phosphoglycerate dehydrogenase / 2-oxoglutarate reductase: Q7C_1604.
(2) 3-Phosphonooxypyruvate => O-Phospho-L-serine. O-Phospho-L-serine + 2-Oxoglutarate <=> 3-Phosphonooxypyruvate + L-Glutamate (R04173, EC 2.6.1.52). Catalysed by phosphoserine aminotransferase: Q7C_131.
(3) O-Phospho-L-serine => L-Serine. O-Phospho-L-serine + H2O <=> L-Serine + Orthophosphate (R00582, EC 3.1.3.3). Catalysed by phosphoserine phosphatase: Q7C_2470.

Citrate cycle, first carbon oxidation, oxaloacetate => 2-oxoglutarate (module M00010, complete in this genome)
(1) Oxaloacetate + Acetyl-CoA <=> Citrate. Citrate + CoA <=> Acetyl-CoA + H2O + Oxaloacetate (R00351, EC 2.3.3.1, 2.3.3.5). Catalysed by citrate synthase: Q7C_1162.
(2) Citrate => Isocitrate. Citrate <=> cis-Aconitate + H2O (R01325, EC 4.2.1.3). Catalysed by aconitate hydratase 2 / 2-methylisocitrate dehydratase: Q7C_109. Then: Isocitrate <=> cis-Aconitate + H2O (R01900, EC 4.2.1.3). Catalysed by aconitate hydratase 2 / 2-methylisocitrate dehydratase: Q7C_109. Alternatively: Citrate <=> Isocitrate (R01324, EC 4.2.1.3). Catalysed by aconitate hydratase 2 / 2-methylisocitrate dehydratase: Q7C_109.
(3) Isocitrate => 2-Oxoglutarate. Isocitrate + NADP+ <=> Oxalosuccinate + NADPH + H+ (R01899, EC 1.1.1.42). Catalysed by isocitrate dehydrogenase: Q7C_103. Then: Oxalosuccinate <=> 2-Oxoglutarate + CO2 (R00268, EC 1.1.1.42). Catalysed by isocitrate dehydrogenase: Q7C_103. Alternatively: Isocitrate + NADP+ <=> 2-Oxoglutarate + CO2 + NADPH + H+ (R00267, EC 1.1.1.42). Catalysed by isocitrate dehydrogenase: Q7C_103.

Pentose phosphate pathway, archaea, fructose-6P => ribose-5P (module M00580, complete in this genome)
(1) D-Fructose 6-phosphate <=> D-arabino-Hex-3-ulose 6-phosphate. D-arabino-Hex-3-ulose 6-phosphate <=> D-Fructose 6-phosphate (R05339, EC 5.3.1.27). Catalysed by 6-phospho-3-hexuloisomerase: Q7C_1683.
(2) D-arabino-Hex-3-ulose 6-phosphate <=> D-Ribulose 5-phosphate. D-Ribulose 5-phosphate + Formaldehyde <=> D-arabino-Hex-3-ulose 6-phosphate (R05338, EC 4.1.2.43). Catalysed by 3-hexulose-6-phosphate synthase: Q7C_1679, Q7C_1682.
(3) D-Ribulose 5-phosphate <=> D-Ribose 5-phosphate. Reaction R01056 (Q7C_1097, Q7C_1283), as in step 5 of module M00004.

Cysteine biosynthesis, serine => cysteine (module M00021, complete in this genome)
(1) L-Serine => O-Acetyl-L-serine. L-Serine + Acetyl-CoA <=> O-Acetyl-L-serine + CoA (R00586, EC 2.3.1.30). Catalysed by serine O-acetyltransferase: Q7C_313.
(2) O-Acetyl-L-serine + Hydrogen sulfide => L-Cysteine. O-Acetyl-L-serine + Hydrogen sulfide <=> L-Cysteine + Acetate (R00897, EC 2.5.1.47). Catalysed by cysteine synthase: Q7C_1713.

Reductive pentose phosphate cycle (Calvin cycle) (module M00165, partly present)
(1) CO2 + D-Ribulose 1,5-bisphosphate => 3-Phospho-D-glycerate. Reaction R00024.
(2) 3-Phospho-D-glycerate <=> 3-Phospho-D-glyceroyl phosphate. Reaction R01512 (Q7C_2153), as in step 3 of module M00002.
(3) 3-Phospho-D-glyceroyl phosphate <=> D-Glyceraldehyde 3-phosphate. Reaction R01061 (Q7C_2152), as in step 2 of module M00002.
(4) D-Glyceraldehyde 3-phosphate <=> Glycerone phosphate. Reaction R01015 (Q7C_1215), as in step 1 of module M00002.
(5) D-Glyceraldehyde 3-phosphate + Glycerone phosphate <=> D-Fructose 1,6-bisphosphate. D-Fructose 1,6-bisphosphate <=> Glycerone phosphate + D-Glyceraldehyde 3-phosphate (R01068, EC 4.1.2.13). Catalysed by fructose-bisphosphate aldolase, class II: Q7C_2155.
(6) D-Fructose 1,6-bisphosphate => D-Fructose 6-phosphate. D-Fructose 1,6-bisphosphate + H2O <=> D-Fructose 6-phosphate + Orthophosphate (R00762, EC 3.1.3.11). Catalysed by fructose-1,6-bisphosphatase I: Q7C_1961.
(7) D-Fructose 6-phosphate + D-Glyceraldehyde 3-phosphate <=> D-Erythrose 4-phosphate + D-Xylulose 5-phosphate. Reaction R01067 (Q7C_2151), as in step 8 of module M00004.
(8) D-Erythrose 4-phosphate + Glycerone phosphate => Sedoheptulose 1,7-bisphosphate. Sedoheptulose 1,7-bisphosphate <=> Glycerone phosphate + D-Erythrose 4-phosphate (R01829, EC 4.1.2.13). Catalysed by fructose-bisphosphate aldolase, class II: Q7C_2155.
(9) From the product of step 7: D-Erythrose 4-phosphate + D-Fructose 6-phosphate <=> Sedoheptulose 7-phosphate + D-Glyceraldehyde 3-phosphate. Reaction R08575 (Q7C_1681), as in step 7 of module M00004.
(10) From the product of step 8: Sedoheptulose 1,7-bisphosphate => Sedoheptulose 7-phosphate. Reaction R01845.
(11) Sedoheptulose 7-phosphate + D-Glyceraldehyde 3-phosphate <=> D-Ribose 5-phosphate + D-Xylulose 5-phosphate. Reaction R01641 (Q7C_2151), as in step 6 of module M00004.
(12) D-Ribose 5-phosphate <=> D-Ribulose 5-phosphate. Reaction R01056 (Q7C_1097, Q7C_1283), as in step 5 of module M00004.
(13) From the product of step 11: D-Xylulose 5-phosphate <=> D-Ribulose 5-phosphate. Reaction R01529 (Q7C_210), as in step 4 of module M00004.
(14) D-Ribulose 5-phosphate => D-Ribulose 1,5-bisphosphate. ATP + D-Ribulose 5-phosphate <=> ADP + D-Ribulose 1,5-bisphosphate (R01523, EC 2.7.1.19). Catalysed by phosphoribulokinase: Q7C_2091.

Citrate cycle (TCA cycle, Krebs cycle) (module M00009, partly present)
(1) Acetyl-CoA + Oxaloacetate <=> Citrate. Reaction R00351 (Q7C_1162), as in step 1 of module M00010.
(2) Citrate => Isocitrate. Reaction R01325 (Q7C_109), as in step 2 of module M00010. Then: Reaction R01900 (Q7C_109), as in step 2 of module M00010. Alternatively: Reaction R01324 (Q7C_109), as in step 2 of module M00010.
(3) Isocitrate => 2-Oxoglutarate. Reaction R01899 (Q7C_103), as in step 3 of module M00010. Then: Reaction R00268 (Q7C_103), as in step 3 of module M00010. Alternatively: Reaction R00267 (Q7C_103), as in step 3 of module M00010.
(4) 2-Oxoglutarate + Enzyme N6-(lipoyl)lysine => [Dihydrolipoyllysine-residue succinyltransferase] S-succinyldihydrolipoyllysine. Reaction R00621 then R03316 or R01700.
(5) [Dihydrolipoyllysine-residue succinyltransferase] S-succinyldihydrolipoyllysine => Succinyl-CoA + Enzyme N6-(dihydrolipoyl)lysine. Reaction R02570.
(6) Enzyme N6-(dihydrolipoyl)lysine => Enzyme N6-(lipoyl)lysine. Enzyme N6-(dihydrolipoyl)lysine + NAD+ <=> Enzyme N6-(lipoyl)lysine + NADH + H+ (R07618, EC 1.8.1.4). Catalysed by dihydrolipoyl dehydrogenase: Q7C_117.
(7) Succinyl-CoA <=> Succinate. ATP + Succinate + CoA <=> ADP + Orthophosphate + Succinyl-CoA (R00405, EC 6.2.1.5). Catalysed by succinyl-CoA synthetase alpha subunit: Q7C_443; succinyl-CoA synthetase beta subunit: Q7C_444.
(8) Succinate <=> Fumarate. Quinone + Succinate <=> Hydroquinone + Fumarate (R02164, EC 1.3.5.1). Catalysed by succinate dehydrogenase flavoprotein subunit: Q7C_250; succinate dehydrogenase iron-sulfur subunit: Q7C_249; succinate dehydrogenase cytochrome b subunit: Q7C_251.
(9) Fumarate <=> (S)-Malate. (S)-Malate <=> Fumarate + H2O (R01082, EC 4.2.1.2). Catalysed by fumarate hydratase, class I: Q7C_2461.
(10) (S)-Malate => Oxaloacetate. Reaction R00342 or R00361.

Further reactions
- Acetyl-CoA => Malonyl-CoA. ATP + Acetyl-CoA + HCO3- <=> ADP + Orthophosphate + Malonyl-CoA (R00742, EC 6.4.1.2). Catalysed by acetyl-CoA carboxylase, biotin carboxylase subunit: Q7C_1822; acetyl-CoA carboxylase carboxyl transferase subunit alpha: Q7C_293; acetyl-CoA carboxylase carboxyl transferase subunit beta: Q7C_2528; acetyl-CoA carboxylase biotin carboxyl carrier protein: Q7C_1821.
- Pyruvate => Phosphoenolpyruvate. ATP + Pyruvate + H2O <=> AMP + Phosphoenolpyruvate + Orthophosphate (R00199, EC 2.7.9.2). Catalysed by pyruvate, water dikinase: Q7C_350.
- Phosphoenolpyruvate => Oxaloacetate. Orthophosphate + Oxaloacetate <=> H2O + Phosphoenolpyruvate + CO2 (R00345, EC 4.1.1.31). Catalysed by phosphoenolpyruvate carboxylase: Q7C_1248.
- Pyruvate => Oxaloacetate. ATP + Pyruvate + HCO3- <=> ADP + Orthophosphate + Oxaloacetate (R00344, EC 6.4.1.1). Catalysed by pyruvate carboxylase subunit A: Q7C_2079; pyruvate carboxylase subunit B: Q7C_2078.
- alpha-D-Glucose => alpha-D-Glucose 6-phosphate. ATP + alpha-D-Glucose <=> ADP + alpha-D-Glucose 6-phosphate (R01786, EC 2.7.1.2). Catalysed by glucokinase: Q7C_1279.
- Glycine => L-Serine. 5,10-Methylenetetrahydrofolate + Glycine + H2O <=> Tetrahydrofolate + L-Serine (R00945, EC 2.1.2.1). Catalysed by glycine hydroxymethyltransferase: Q7C_2440.
- D-Glycerate => 3-Phospho-D-glycerate. ATP + D-Glycerate <=> ADP + 3-Phospho-D-glycerate (R01514, EC 2.7.1.31). Catalysed by D-glycerate 3-kinase: Q7C_402.
- Glycine => Ammonia. Glycine + Tetrahydrofolate + NAD+ <=> 5,10-Methylenetetrahydrofolate + Ammonia + CO2 + NADH + H+ (R01221, EC 1.4.1.27). Catalysed by dihydrolipoyl dehydrogenase: Q7C_117.
- (S)-Malate <=> Pyruvate. (S)-Malate + NAD+ <=> Pyruvate + CO2 + NADH + H+ (R00214, EC 1.1.1.38). Catalysed by malate dehydrogenase (oxaloacetate-decarboxylating): Q7C_2540.
- CO2 <=> Formylmethanofuran. Formylmethanofuran + 2 Oxidized ferredoxin + H2O <=> Methanofuran + 2 Reduced ferredoxin + CO2 + 2 H+ (R03015, EC 1.2.7.12). Catalysed by formylmethanofuran dehydrogenase subunit A: Q7C_1964, Q7C_759; formylmethanofuran dehydrogenase subunit B: Q7C_1965; formylmethanofuran dehydrogenase subunit C: Q7C_1962.
- Formylmethanofuran => 5-Formyl-5,6,7,8-tetrahydromethanopterin. Formylmethanofuran + 5,6,7,8-Tetrahydromethanopterin <=> Methanofuran + 5-Formyl-5,6,7,8-tetrahydromethanopterin (R03390, EC 2.3.1.101). Catalysed by formylmethanofuran--tetrahydromethanopterin N-formyltransferase: Q7C_1963.
- 5-Formyl-5,6,7,8-tetrahydromethanopterin <=> 5,10-Methenyltetrahydromethanopterin. 5,10-Methenyltetrahydromethanopterin + H2O <=> 5-Formyl-5,6,7,8-tetrahydromethanopterin + H+ (R03464, EC 3.5.4.27). Catalysed by methenyltetrahydromethanopterin cyclohydrolase: Q7C_1772.
- Acetate => Acetyl-CoA. ATP + Acetate + CoA <=> AMP + Diphosphate + Acetyl-CoA (R00235, EC 6.2.1.1). Catalysed by acetyl-CoA synthetase: Q7C_55.
- Formate + Tetrahydrofolate => 10-Formyltetrahydrofolate. Tetrahydrofolate + Formate + ATP <=> ADP + Orthophosphate + 10-Formyltetrahydrofolate (R00943, EC 6.3.4.3). Catalysed by formate--tetrahydrofolate ligase: Q7C_2372.
- 10-Formyltetrahydrofolate => 5,10-Methenyltetrahydrofolate. 5,10-Methenyltetrahydrofolate + H2O <=> 10-Formyltetrahydrofolate + H+ (R01655, EC 3.5.4.9). Catalysed by methylenetetrahydrofolate dehydrogenase (NADP+) / methenyltetrahydrofolate cyclohydrolase: Q7C_775.
- 5,10-Methenyltetrahydrofolate => 5,10-Methylenetetrahydrofolate. 5,10-Methylenetetrahydrofolate + NADP+ <=> 5,10-Methenyltetrahydrofolate + NADPH (R01220, EC 1.5.1.5). Catalysed by methylenetetrahydrofolate dehydrogenase (NADP+) / methenyltetrahydrofolate cyclohydrolase: Q7C_775.
- 5,10-Methylenetetrahydrofolate => 5-Methyltetrahydrofolate. 5-Methyltetrahydrofolate + NAD+ <=> 5,10-Methylenetetrahydrofolate + NADH + H+ (R07168, EC 1.5.1.54). Catalysed by methylenetetrahydrofolate reductase (NADH): Q7C_1694.
- Dihydrolipoylprotein => Lipoylprotein. Dihydrolipoylprotein + NAD+ <=> Lipoylprotein + NADH + H+ (R03815, EC 1.8.1.4). Catalysed by dihydrolipoyl dehydrogenase: Q7C_117.
- Methanol => Formaldehyde. Methanol + 2 Ferricytochrome cL <=> Formaldehyde + 2 Ferrocytochrome cL + 2 H+ (R01146, EC 1.1.2.7). Catalysed by methanol dehydrogenase (cytochrome c) subunit 1: Q7C_2125; methanol dehydrogenase (cytochrome c) subunit 2: Q7C_2122.
- D-Ribose 5-phosphate <=> 5-Phospho-alpha-D-ribose 1-diphosphate. ATP + D-Ribose 5-phosphate <=> AMP + 5-Phospho-alpha-D-ribose 1-diphosphate (R01049, EC 2.7.6.1). Catalysed by ribose-phosphate pyrophosphokinase: Q7C_2100.
- (Z)-But-2-ene-1,2,3-tricarboxylate <=> (2S,3R)-3-Hydroxybutane-1,2,3-tricarboxylate. (2S,3R)-3-Hydroxybutane-1,2,3-tricarboxylate <=> (Z)-But-2-ene-1,2,3-tricarboxylate + H2O (R04425, EC 4.2.1.99). Catalysed by aconitate hydratase 2 / 2-methylisocitrate dehydratase: Q7C_109.
- Pyruvate => Acetyl-CoA. Pyruvate + CoA + NAD+ <=> Acetyl-CoA + CO2 + NADH + H+ (R00209, EC 1.2.1.104). Catalysed by pyruvate dehydrogenase E1 component: Q7C_119; dihydrolipoyl dehydrogenase: Q7C_117; pyruvate dehydrogenase E2 component (dihydrolipoyllysine-residue acetyltransferase): Q7C_118.
- 2-Oxoglutarate => Succinyl-CoA. 2-Oxoglutarate + CoA + NAD+ <=> Succinyl-CoA + CO2 + NADH + H+ (R08549, EC 1.2.1.105). Catalysed by dihydrolipoyl dehydrogenase: Q7C_117.
- alpha-D-Glucose 6-phosphate <=> beta-D-Fructose 6-phosphate (R02740, EC 5.3.1.9). Catalysed by glucose-6-phosphate isomerase: Q7C_1005.
- L-Serine => Ammonia + Pyruvate. L-Serine <=> Pyruvate + Ammonia (R00220, EC 4.3.1.19). Catalysed by threonine dehydratase: Q7C_1282.
- Formylmethanofuran => Formate. Formylmethanofuran + H2O <=> Formate + Methanofuran (R08060, EC 1.2.7.12). Catalysed by formylmethanofuran dehydrogenase subunit A: Q7C_1964, Q7C_759; formylmethanofuran dehydrogenase subunit B: Q7C_1965; formylmethanofuran dehydrogenase subunit C: Q7C_1962.
- Formate => CO2. Formate + NAD+ <=> H+ + CO2 + NADH (R00519, EC 1.17.1.9). Catalysed by formate dehydrogenase major subunit: Q7C_1466; formate dehydrogenase iron-sulfur subunit: Q7C_1465; formate dehydrogenase subunit delta: Q7C_1468; formate dehydrogenase subunit gamma: Q7C_1464.
- 5,10-Methylenetetrahydromethanopterin => 5,10-Methenyltetrahydromethanopterin. 5,10-Methylenetetrahydromethanopterin + NADP+ <=> 5,10-Methenyltetrahydromethanopterin + NADPH (R08059, EC 1.5.1.-). Catalysed by methylene-tetrahydromethanopterin dehydrogenase: Q7C_2200.
- Formaldehyde => 5,10-Methylenetetrahydromethanopterin. 5,6,7,8-Tetrahydromethanopterin + Formaldehyde <=> 5,10-Methylenetetrahydromethanopterin + H2O (R08058, EC 4.2.1.147). Catalysed by 5,6,7,8-tetrahydromethanopterin hydro-lyase: Q7C_1775, Q7C_2566, Q7C_8.
- Formamide => Formate + Ammonia. Formamide + H2O <=> Formate + Ammonia (R00524, EC 3.5.1.49). Catalysed by formamidase: Q7C_1887.

Modules complete in this genome
- Serine biosynthesis, glycerate-3P => serine (M00020)
- Cysteine biosynthesis, serine => cysteine (M00021)
- Citrate cycle, first carbon oxidation, oxaloacetate => 2-oxoglutarate (M00010)
- Glycolysis, core module involving three-carbon compounds (M00002)
- Pentose phosphate pathway (Pentose phosphate cycle) (M00004)
- PRPP biosynthesis, ribose-5P => PRPP (M00005)
- Pentose phosphate pathway, oxidative phase, glucose-6P => ribulose-5P (M00006)
- Pentose phosphate pathway, non-oxidative phase, fructose-6P => ribose-5P (M00007)
- Entner-Doudoroff pathway, glucose-6P => glyceraldehyde-3P + pyruvate (M00008)
- Pentose phosphate pathway, archaea, fructose-6P => ribose-5P (M00580)
- Pyruvate oxidation, pyruvate => acetyl-CoA (M00307)
